AGORA2 Bacillus amyloliquefaciens XH7: Reactions with no subsystem
Organism: Bacillus amyloliquefaciens XH7
22 reactions and 34 genes.

- ADP [cytosol] + 4 proton [extracellular space] + hydrogenphosphate [cytosol] => ATP [cytosol] + Water [cytosol] + 3 proton [cytosol]. ATP synthase (four protons for one ATP) (EC 3.6.3.14), encoded by BAXH7_RS18030 and unknown gene and BAXH7_RS18035 and BAXH7_RS18060 and BAXH7_RS18020 and unknown genes and BAXH7_RS18025 and BAXH7_RS18040.
- 2 proton [cytosol] + 0.5 O2 [cytosol] + Ubiquinol-8 [cytosol] => Water [cytosol] + 2 proton [extracellular space] + Ubiquinone-8 [cytosol]. cytochrome oxidase bd (ubiquinol-8: 2 protons) (EC 1.10.3.14), encoded by ((BAXH7_RS18980 or BAXH7_RS14490) and (BAXH7_RS14485 or BAXH7_RS18985)) or unknown genes and BAXH7_RS13460) or (BAXH7_RS18970 and unknown gene and BAXH7_RS18975 and unknown genes.
- 4 proton [cytosol] + Menaquinol 7 [cytosol] + 0.5 O2 [cytosol] => Water [cytosol] + 4 proton [extracellular space] + Menaquinone 7 [cytosol]. menaquinol oxidase (7:2 protons) (EC 1.10.3.12), encoded by BAXH7_RS18675 and BAXH7_RS18680 and BAXH7_RS18685 and BAXH7_RS18690.
- 2 Ferricytochrome c [cytosol] + proton [cytosol] + Menaquinol 7 [cytosol] <=> 2 Ferrocytochrome C [cytosol] + 3 proton [extracellular space] + Menaquinone 7 [cytosol]. Cytochrome-c reductase (menaquinol 7: 3 protons) (EC 1.10.2.2), encoded by BAXH7_RS05695 and BAXH7_RS05700 and BAXH7_RS05705.
- 2 Ferrocytochrome C + 2 proton + 0.5 O2 => 2 Ferricytochrome c + Water in the cytosol. cytochrome-c oxidase (2 protons) (EC 1.9.3.1), encoded by BAXH7_RS09430 or BAXH7_RS09415 or BAXH7_RS09425 or BAXH7_RS09420.
- 2 Ferrocytochrome C [cytosol] + 6 proton [cytosol] + 0.5 O2 [cytosol] => 2 Ferricytochrome c [cytosol] + Water [cytosol] + 4 proton [extracellular space]. cytochrome-c oxidase (H+/e- = 2) (EC 1.9.3.1), encoded by BAXH7_RS09415 and BAXH7_RS09425 and BAXH7_RS09430 and BAXH7_RS09420.
- Reduced FMN + Isethionic acid + O2 => FMN + glycolaldehyde + Water + proton + Sulfite in the cytosol. FMNH2-dependent monooxygenase (EC 1.14.14.5), encoded by BAXH7_RS04205.
- Reduced FMN + methanesulfonate + O2 => formaldehyde + FMN + Water + proton + Sulfite in the cytosol. FMNH2-dependent monooxygenase (methanesulfonate) (EC 1.14.14.34, 1.14.14.5, 1.14.14.), encoded by BAXH7_RS04205.
- ethanesulfonate + Reduced FMN + O2 => Acetaldehyde + FMN + Water + proton + Sulfite in the cytosol. FMNH2-dependent monooxygenase (ethanesulfonate), encoded by BAXH7_RS04205.
- butanesulfonate + Reduced FMN + O2 => Butanal + FMN + Water + proton + Sulfite in the cytosol. FMNH2-dependent monooxygenase (butanesulfonate) (EC 1.14.14.5), encoded by BAXH7_RS04205.
- Reduced FMN + hexanesulfonate + O2 => FMN + Water + proton + hexanal + Sulfite in the cytosol. FMN-dependent monooxygenase (hexanesulfonate), encoded by BAXH7_RS04205.
- Reduced FMN + O2 + sulfoacetate => FMN + glyoxylate + Water + proton + Sulfite in the cytosol. FMNH2-dependent monooxygenase (sulfoacetate), encoded by BAXH7_RS04205.
- Hydrogen [cytosol] + 2 proton [cytosol] + Ubiquinone-8 [cytosol] => 2 proton [extracellular space] + Ubiquinol-8 [cytosol]. hydrogenase (ubiquinone-8: 2 protons) (EC 1.12.99.6), encoded by unknown genes and (BAXH7_RS18985 or BAXH7_RS14485) and unknown genes.
- proton + Nicotinamide adenine dinucleotide - reduced + Ubiquinone-8 => Nicotinamide adenine dinucleotide + Ubiquinol-8 in the cytosol. NADH dehydrogenase (ubiquinone-8 ) (EC 1.6.5.3), encoded by BAXH7_RS15425 or BAXH7_RS10625 or BAXH7_RS15750.
- 2-Demethylmenaquinone 8 + proton + Nicotinamide adenine dinucleotide - reduced => 2-Demethylmenaquinol 8 + Nicotinamide adenine dinucleotide in the cytosol. NADH dehydrogenase (demethylmenaquinone-8 & 0 protons) (EC 1.6.5.3), encoded by BAXH7_RS15425 or BAXH7_RS10625 or BAXH7_RS15750.
- 2 proton [cytosol] + Nitrate [cytosol] + Ubiquinol-8 [cytosol] => Water [cytosol] + 2 proton [extracellular space] + Nitrite [cytosol] + Ubiquinone-8 [cytosol]. Nitrate reductase (Ubiquinol-8) (EC 1.7.99.4), encoded by BAXH7_RS18235 and BAXH7_RS18245 and BAXH7_RS18240 and BAXH7_RS18250.
- 5 proton + 3 Nicotinamide adenine dinucleotide - reduced + Nitrite => 2 Water + 3 Nicotinamide adenine dinucleotide + Ammonium in the cytosol. nitrite Reductase (NADH) (EC 1.7.1.15), encoded by BAXH7_RS01605 and unknown gene and BAXH7_RS01600.
- 5 proton + 3 Nicotinamide adenine dinucleotide phosphate - reduced + Nitrite => 2 Water + 3 Nicotinamide adenine dinucleotide phosphate + Ammonium in the cytosol. Nitrite reductase (NADP) (EC 1.7.1.4), encoded by BAXH7_RS01605 or BAXH7_RS01600.
- 2 proton [cytosol] + Menaquinol 8 [cytosol] + 0.5 O2 [cytosol] => Water [cytosol] + 2 proton [extracellular space] + Menaquinone 8 [cytosol]. cytochrome oxidase bd (menaquinol-8: 2 protons) (EC 1.10.3.12), encoded by (BAXH7_RS18985 or BAXH7_RS14485) or (BAXH7_RS18980 or BAXH7_RS14490) or BAXH7_RS13460.
- proton + Menaquinone 8 + Nicotinamide adenine dinucleotide - reduced => Menaquinol 8 + Nicotinamide adenine dinucleotide in the cytosol. NADH dehydrogenase (menaquinone-8 & 0 protons) (EC 1.6.5.3), encoded by BAXH7_RS10625 or BAXH7_RS15425 or BAXH7_RS15750.
- 2 proton [cytosol] + Menaquinol 8 [cytosol] + Nitrate [cytosol] => Water [cytosol] + 2 proton [extracellular space] + Menaquinone 8 [cytosol] + Nitrite [cytosol]. Nitrate reductase (Menaquinol-8) (EC 1.7.99.4), encoded by BAXH7_RS01605 or (BAXH7_RS18245 and BAXH7_RS18235 and BAXH7_RS18250 and BAXH7_RS18240).
- 0.0079397 10-Formyltetrahydrofolate + 0.0079397 2-Demethylmenaquinone 8 + 0.0079397 5-Methyltetrahydrofolate + 0.0079397 acyl carrier protein + 0.0018061 Peptidoglycan polymer (n subunits) + 0.0079397 Adenosylcobalamin + 0.0018061 Anteisoheptadecanoyllipoteichoic acid (n=24), linked, unsubstituted + 0.0018061 Anteisoheptadecanoyllipoteichoic acid (n=24), linked, N-acetyl-D-glucosamine + 0.0018061 Anteisoheptadecanoyllipoteichoic acid (n=24), linked, D-alanine substituted + 0.0018061 Anteisoheptadecanoyllipoteichoic acid (n=24), linked, glucose substituted + 0.26756 L-alanine + 0.0079397 S-Adenosyl-L-methionine + 0.1934 L-arginine + 0.14833 L-asparagine + 0.14833 L-aspartate + 41.2914 ATP + 0.0079397 calcium(2+) + 0.0079397 Chloride + 0.0085871 cardiolipin (tetraoctadecanoyl, n-C18:0) + 0.0085871 cardiolipin (14-methyl-hexadecanoyl, anteiso-C17) + 0.0085871 cardiolipin (15-methyl-hexadecanoyl, iso-C17) + 0.0079397 Coenzyme A + 0.0079397 Co2+ + 0.026124 CTP + 0.0079397 Cu2+ + 0.056954 L-cysteine + 0.014566 dATP + 0.012308 dCTP + 0.012308 dGTP + DNA replication + 0.014566 dTTP + 0.0079397 Flavin adenine dinucleotide oxidized + 0.0079397 Fe2+ + 0.0079397 Fe3+ + 0.261 L-glutamine + 0.261 L-glutamate + 0.40933 Glycine + 0.0018061 glycerol teichoic acid (n=45), linked, unsubstituted + 0.0018061 glycerol teichoic acid (n=45), linked, D-ala substituted + 0.0018061 glycerol teichoic acid (n=45), linked, glucose substituted + 0.0079397 Reduced glutathione + 0.042403 GTP + 41.257 proton + 0.081948 L-histidine + 0.0018061 Isoheptadecanoyllipoteichoic acid (n=24), linked, unsubstituted + 0.0018061 Isoheptadecanoyllipoteichoic acid (n=24), linked, N-acetyl-D-glucosamine + 0.0018061 Isoheptadecanoyllipoteichoic acid (n=24), linked, D-alanine substituted + 0.0018061 Isoheptadecanoyllipoteichoic acid (n=24), linked, glucose substituted + 0.27043 L-isoleucine + 0.0079397 potassium + 0.34746 L-leucine + 0.3237 L-lysine + 0.1135 L-methionine + 0.0079397 magnesium + 0.0079397 Mn2+ + 0.0079397 Menaquinone 8 + 0.0079397 Nicotinamide adenine dinucleotide + 0.0079397 Nicotinamide adenine dinucleotide phosphate + 0.0085871 phosphatidylethanolamine (dioctadecanoyl, n-C18:0) + 0.0085871 Phosphatidylethanolamine (14-methyl-hexadecanoyl, anteiso-C17) + 0.0085871 Phosphatidylethanolamine (15-methyl-hexadecanoyl, iso-C17) + 0.0085871 Phosphatidylglycerol (dioctadecanoyl, n-C18:0) + 0.0085871 Phosphatidylglycerol (14-methyl-hexadecanoyl, anteiso-C17) + 0.0085871 Phosphatidylglycerol (15-methyl-hexadecanoyl, iso-C17) + 0.17619 L-phenylalanine + 0.0079397 Protoheme + 0.16103 L-proline + Protein biosynthesis + 0.0079397 Putrescine + 0.0079397 Pyridoxal 5-phosphate + 0.0079397 Ubiquinone-8 + 0.0079397 Riboflavin + RNA transcription + 0.21675 L-serine + 0.0079397 Siroheme + 0.0079397 sulfate + 0.0079397 Spermidine + 0.0018061 Stearoyllipoteichoic acid (n=24), linked, unsubstituted + 0.0018061 Stearoyllipoteichoic acid (n=24), linked, N-acetyl-D-glucosamine + 0.0018061 Stearoyllipoteichoic acid (n=24), linked, D-alanine substituted + 0.0018061 Stearoyllipoteichoic acid (n=24), linked, glucose substituted + 0.0018061 minor teichoic acid (acetylgalactosamine glucose phosphate, n=30) + 0.001806 teichuronic acid (GlcA + GalNac, 45 repeating unit) + 0.0079397 5,6,7,8-Tetrahydrofolate + 0.0079397 Thiamine diphosphate + 0.18684 L-threonine + 0.054496 L-tryptophan + 0.11104 L-tyrosine + 0.0018061 Undecaprenyl diphosphate + 0.001806 UDP-D-glucuronate + 0.028225 UTP + 0.30772 L-valine + 0.0079397 Zinc => 0.0072242 Peptidoglycan polymer (n-1 subunits) + 41.257 ADP + 0.0079397 apoprotein + Produced biomass + 0.0079397 Cobinamide + 0.0079397 5,6-Dimethylbenzimidazole + 45.354 Water + 41.2491 hydrogenphosphate + 0.1849 Diphosphate in the cytosol. bio1, no gene assigned.